Transport, periplasmatic in Escherichia coli TW09109 (part 2 of 5)
Subsystem of AGORA2 Escherichia coli TW09109, a genome-scale metabolic model of Escherichia coli TW09109, version 2.01. It holds 1131 reactions.

212. N-(4-Hydroxyphenyl)Propanamide Glucuronide (AM5 Glucuronide) diffusion extracellular to periplasm
   N-(4-Hydroxyphenyl)Propanamide Glucuronide (AM5 Glucuronide) [extracellular space] ⇌ N-(4-Hydroxyphenyl)Propanamide Glucuronide (AM5 Glucuronide) [periplasm]

213. Glucuronate transport in via proton symport N-(4-Hydroxyphenyl)Propanamide Glucuronide (AM5 Glucuronide), periplasmatic
   N-(4-Hydroxyphenyl)Propanamide Glucuronide (AM5 Glucuronide) [periplasm] + H+ [periplasm] → N-(4-Hydroxyphenyl)Propanamide Glucuronide (AM5 Glucuronide) [cytosol] + H+ [cytosol]

214. beta-glucuronidase reaction product export N-(4-Hydroxyphenyl)Propanamide (AM5), periplasmatic
   N-(4-Hydroxyphenyl)Propanamide (AM5) [cytosol] → N-(4-Hydroxyphenyl)Propanamide (AM5) [periplasm]

215. N-(4-Hydroxyphenyl)Propanamide (AM5) diffusion extracellular to periplasm
   N-(4-Hydroxyphenyl)Propanamide (AM5) [extracellular space] ⇌ N-(4-Hydroxyphenyl)Propanamide (AM5) [periplasm]

216. Desmethylnoralfentanil Glucuronide (AM6 Glucuronide) diffusion extracellular to periplasm
   Desmethylnoralfentanil Glucuronide (AM6 Glucuronide) [extracellular space] ⇌ Desmethylnoralfentanil Glucuronide (AM6 Glucuronide) [periplasm]

217. Glucuronate transport in via proton symport Desmethylnoralfentanil Glucuronide (AM6 Glucuronide), periplasmatic
   Desmethylnoralfentanil Glucuronide (AM6 Glucuronide) [periplasm] + H+ [periplasm] → Desmethylnoralfentanil Glucuronide (AM6 Glucuronide) [cytosol] + H+ [cytosol]

218. beta-glucuronidase reaction product export Desmethylnoralfentanil (AM6), periplasmatic
   Desmethylnoralfentanil (AM6) [cytosol] → Desmethylnoralfentanil (AM6) [periplasm]

219. Desmethylnoralfentanil (AM6) diffusion extracellular to periplasm
   Desmethylnoralfentanil (AM6) [extracellular space] ⇌ Desmethylnoralfentanil (AM6) [periplasm]

220. Carboxylamiodarone Glucuronide (M19) diffusion extracellular to periplasm
   Carboxylamiodarone Glucuronide (M19) [extracellular space] ⇌ Carboxylamiodarone Glucuronide (M19) [periplasm]

221. Glucuronate transport in via proton symport Carboxylamiodarone Glucuronide (M19), periplasmatic
   Carboxylamiodarone Glucuronide (M19) [periplasm] + H+ [periplasm] → Carboxylamiodarone Glucuronide (M19) [cytosol] + H+ [cytosol]

222. beta-glucuronidase reaction product export Carboxylamiodarone (M12), periplasmatic
   Carboxylamiodarone (M12) [cytosol] → Carboxylamiodarone (M12) [periplasm]

223. Carboxylamiodarone (M12) diffusion extracellular to periplasm
   Carboxylamiodarone (M12) [extracellular space] ⇌ Carboxylamiodarone (M12) [periplasm]

224. Amiodarone Glucuronide (M16) diffusion extracellular to periplasm
   Amiodarone Glucuronide (M16) [extracellular space] ⇌ Amiodarone Glucuronide (M16) [periplasm]

225. Glucuronate transport in via proton symport Amiodarone Glucuronide (M16), periplasmatic
   Amiodarone Glucuronide (M16) [periplasm] + H+ [periplasm] → Amiodarone Glucuronide (M16) [cytosol] + H+ [cytosol]

226. beta-glucuronidase reaction product export Amiodarone, periplasmatic
   Amiodarone [cytosol] → Amiodarone [periplasm]

227. Amiodarone diffusion extracellular to periplasm
   Amiodarone [extracellular space] ⇌ Amiodarone [periplasm]

228. Amantadine M6 Glucuronide diffusion extracellular to periplasm
   Amantadine M6 Glucuronide [extracellular space] ⇌ Amantadine M6 Glucuronide [periplasm]

229. Glucuronate transport in via proton symport Amantadine M6 Glucuronide, periplasmatic
   Amantadine M6 Glucuronide [periplasm] + H+ [periplasm] → Amantadine M6 Glucuronide [cytosol] + H+ [cytosol]

230. beta-glucuronidase reaction product export Oxidation Product Of M3 M6, periplasmatic
   Oxidation Product Of M3 M6 [cytosol] → Oxidation Product Of M3 M6 [periplasm]

231. Oxidation Product Of M3 M6 diffusion extracellular to periplasm
   Oxidation Product Of M3 M6 [extracellular space] ⇌ Oxidation Product Of M3 M6 [periplasm]

232. 4-Aminobenzoylglycine Glucuronide diffusion extracellular to periplasm
   4-Aminobenzoylglycine Glucuronide [extracellular space] ⇌ 4-Aminobenzoylglycine Glucuronide [periplasm]

233. Glucuronate transport in via proton symport 4-Aminobenzoylglycine Glucuronide, periplasmatic
   4-Aminobenzoylglycine Glucuronide [periplasm] + H+ [periplasm] → 4-Aminobenzoylglycine Glucuronide [cytosol] + H+ [cytosol]

234. beta-glucuronidase reaction product export 4-Aminobenzoylglycine, periplasmatic
   4-Aminobenzoylglycine [cytosol] → 4-Aminobenzoylglycine [periplasm]

235. 4-Aminobenzoylglycine diffusion extracellular to periplasm
   4-Aminobenzoylglycine [extracellular space] ⇌ 4-Aminobenzoylglycine [periplasm]

236. 7-Amino Nitrozepam diffusion extracellular to periplasm
   7-Amino Nitrozepam [extracellular space] ⇌ 7-Amino Nitrozepam [periplasm]

237. L-arabinose diffusion extracellular to periplasm
   L-arabinose [extracellular space] ⇌ L-arabinose [periplasm]

238. L-arabinose transport via ABC system, periplasmatic, EC 3.6.3.17
   L-arabinose [periplasm] + ATP [cytosol] + H2O [cytosol] → ADP [cytosol] + L-arabinose [cytosol] + H+ [cytosol] + phosphate [cytosol]

239. Arbutin diffusion extracellular to periplasm
   Arbutin [extracellular space] ⇌ Arbutin [periplasm]

240. arbutin transport via PEP:Pyr PTS, periplasmatic
   Arbutin [periplasm] + Phosphoenolpyruvate [cytosol] → Arbutin 6-phosphate [cytosol] + Pyruvate [cytosol]

241. L-arginine diffusion extracellular to periplasm
   L-arginine [extracellular space] ⇌ L-arginine [periplasm]

242. Y+Lat2 Utilized Transport, periplasmatic
   L-arginine [periplasm] + Ornithine [cytosol] ⇌ L-arginine [cytosol] + Ornithine [periplasm]

243. ornithine transport via ABC system, periplasmatic, EC 3.6.3.21
   ATP [cytosol] + H2O [cytosol] + Ornithine [periplasm] → ADP [cytosol] + H+ [cytosol] + Ornithine [cytosol] + phosphate [cytosol]

244. putrescine/ornithine antiporter, periplasmatic
   Ornithine [cytosol] + Putrescine [periplasm] ⇌ Ornithine [periplasm] + Putrescine [cytosol]

245. Ornithine diffusion extracellular to periplasm
   Ornithine [extracellular space] ⇌ Ornithine [periplasm]

246. putrescine excretion (cytosol to extracellular), periplasmatic
   Putrescine [cytosol] → Putrescine [periplasm]

247. Putrescine-ABC transport, periplasmatic, EC 3.6.3.31
   ATP [cytosol] + H2O [cytosol] + Putrescine [periplasm] → ADP [cytosol] + H+ [cytosol] + phosphate [cytosol] + Putrescine [cytosol]

248. putrescine transport in via proton symport, periplasmatic
   H+ [periplasm] + Putrescine [periplasm] → H+ [cytosol] + Putrescine [cytosol]

249. Putrescine diffusion extracellular to periplasm
   Putrescine [extracellular space] ⇌ Putrescine [periplasm]

250. L-asparagine diffusion extracellular to periplasm
   L-asparagine [extracellular space] ⇌ L-asparagine [periplasm]

251. L-asparagine reversible transport via proton symport, periplasmatic
   L-asparagine [periplasm] + H+ [periplasm] ⇌ L-asparagine [cytosol] + H+ [cytosol]

252. arsenite diffusion extracellular to periplasm
   arsenite [extracellular space] ⇌ arsenite [periplasm]

253. arsenite transport via diffusion, periplasmatic
   arsenite [periplasm] ⇌ arsenite [cytosol]

254. arsenate diffusion extracellular to periplasm
   arsenate [extracellular space] ⇌ arsenate [periplasm]

255. Arsenate transport via permease, periplasmatic
   arsenate [periplasm] ⇌ arsenate [cytosol]

256. L-aspartate diffusion extracellular to periplasm
   L-aspartate [extracellular space] ⇌ L-aspartate [periplasm]

257. L-aspartate transport via ABC system, periplasmatic, EC 3.6.3.21
   L-aspartate [periplasm] + ATP [cytosol] + H2O [cytosol] → ADP [cytosol] + L-aspartate [cytosol] + H+ [cytosol] + phosphate [cytosol]

258. Aspartate transport via proton symport (2 H) irreversible, periplasmatic
   L-aspartate [periplasm] + 2 H+ [periplasm] → L-aspartate [cytosol] + 2 H+ [cytosol]

259. L-asparate transport via proton symport (3 H), periplasmatic
   L-aspartate [periplasm] + 3 H+ [periplasm] → L-aspartate [cytosol] + 3 H+ [cytosol]

260. beta-glucuronidase reaction product export atorvastatin-acid, periplasmatic
   atorvastatin-acid [cytosol] → atorvastatin-acid [periplasm]

261. atorvastatin-acid diffusion extracellular to periplasm
   atorvastatin-acid [extracellular space] ⇌ atorvastatin-acid [periplasm]

262. atorvastatin-acyl-glucuronide / G2 diffusion extracellular to periplasm
   atorvastatin-acyl-glucuronide / G2 [extracellular space] ⇌ atorvastatin-acyl-glucuronide / G2 [periplasm]

263. Glucuronate transport in via proton symport atorvastatin-acyl-glucuronide / G2, periplasmatic
   atorvastatin-acyl-glucuronide / G2 [periplasm] + H+ [periplasm] → atorvastatin-acyl-glucuronide / G2 [cytosol] + H+ [cytosol]

264. atorvastatin-ether-glucuronide -G1 diffusion extracellular to periplasm
   atorvastatin-ether-glucuronide -G1 [extracellular space] ⇌ atorvastatin-ether-glucuronide -G1 [periplasm]

265. Glucuronate transport in via proton symport atorvastatin-ether-glucuronide -G1, periplasmatic
   atorvastatin-ether-glucuronide -G1 [periplasm] + H+ [periplasm] → atorvastatin-ether-glucuronide -G1 [cytosol] + H+ [cytosol]

266. atorvastatin-lactone-ether-glucuronide / G3 diffusion extracellular to periplasm
   atorvastatin-lactone-ether-glucuronide / G3 [extracellular space] ⇌ atorvastatin-lactone-ether-glucuronide / G3 [periplasm]

267. Glucuronate transport in via proton symport atorvastatin-lactone-ether-glucuronide / G3, periplasmatic
   atorvastatin-lactone-ether-glucuronide / G3 [periplasm] + H+ [periplasm] → atorvastatin-lactone-ether-glucuronide / G3 [cytosol] + H+ [cytosol]

268. beta-glucuronidase reaction product export atorvastatin-lactone, periplasmatic
   atorvastatin-lactone [cytosol] → atorvastatin-lactone [periplasm]

269. atorvastatin-lactone diffusion extracellular to periplasm
   atorvastatin-lactone [extracellular space] ⇌ atorvastatin-lactone [periplasm]

270. Bis-(P-Hydroxy-Phenyl)-Pyridyl-2-Methane Glucuronide diffusion extracellular to periplasm
   Bis-(P-Hydroxy-Phenyl)-Pyridyl-2-Methane Glucuronide [extracellular space] ⇌ Bis-(P-Hydroxy-Phenyl)-Pyridyl-2-Methane Glucuronide [periplasm]

271. Glucuronate transport in via proton symport Bis-(P-Hydroxy-Phenyl)-Pyridyl-2-Methane Glucuronide, periplasmatic
   Bis-(P-Hydroxy-Phenyl)-Pyridyl-2-Methane Glucuronide [periplasm] + H+ [periplasm] → Bis-(P-Hydroxy-Phenyl)-Pyridyl-2-Methane Glucuronide [cytosol] + H+ [cytosol]

272. beta-glucuronidase reaction product export (Bis-(P-Hydroxyphenyl)-Pyridyl-2-Methane, periplasmatic
   (Bis-(P-Hydroxyphenyl)-Pyridyl-2-Methane [cytosol] → (Bis-(P-Hydroxyphenyl)-Pyridyl-2-Methane [periplasm]

273. (Bis-(P-Hydroxyphenyl)-Pyridyl-2-Methane diffusion extracellular to periplasm
   (Bis-(P-Hydroxyphenyl)-Pyridyl-2-Methane [extracellular space] ⇌ (Bis-(P-Hydroxyphenyl)-Pyridyl-2-Methane [periplasm]

274. beta-glucuronidase reaction product export BILR 355, periplasmatic
   BILR 355 [cytosol] → BILR 355 [periplasm]

275. BILR 355 diffusion extracellular to periplasm
   BILR 355 [extracellular space] ⇌ BILR 355 [periplasm]

276. BILR M10 diffusion extracellular to periplasm
   BILR M10 [extracellular space] ⇌ BILR M10 [periplasm]

277. Glucuronate transport in via proton symport BILR M10, periplasmatic
   BILR M10 [periplasm] + H+ [periplasm] → BILR M10 [cytosol] + H+ [cytosol]

278. BILR M12 diffusion extracellular to periplasm
   BILR M12 [extracellular space] ⇌ BILR M12 [periplasm]

279. Glucuronate transport in via proton symport BILR M12, periplasmatic
   BILR M12 [periplasm] + H+ [periplasm] → BILR M12 [cytosol] + H+ [cytosol]

280. beta-glucuronidase reaction product export BILR M14, periplasmatic
   BILR M14 [cytosol] → BILR M14 [periplasm]

281. BILR M14 diffusion extracellular to periplasm
   BILR M14 [extracellular space] ⇌ BILR M14 [periplasm]

282. BILR M15 diffusion extracellular to periplasm
   BILR M15 [extracellular space] ⇌ BILR M15 [periplasm]

283. Glucuronate transport in via proton symport BILR M15, periplasmatic
   BILR M15 [periplasm] + H+ [periplasm] → BILR M15 [cytosol] + H+ [cytosol]

284. BILR M16 diffusion extracellular to periplasm
   BILR M16 [extracellular space] ⇌ BILR M16 [periplasm]

285. Glucuronate transport in via proton symport BILR M16, periplasmatic
   BILR M16 [periplasm] + H+ [periplasm] → BILR M16 [cytosol] + H+ [cytosol]

286. beta-glucuronidase reaction product export BILR M7, periplasmatic
   BILR M7 [cytosol] → BILR M7 [periplasm]

287. BILR M7 diffusion extracellular to periplasm
   BILR M7 [extracellular space] ⇌ BILR M7 [periplasm]

288. Bosentan Glucuronide diffusion extracellular to periplasm
   Bosentan Glucuronide [extracellular space] ⇌ Bosentan Glucuronide [periplasm]

289. Glucuronate transport in via proton symport Bosentan Glucuronide, periplasmatic
   Bosentan Glucuronide [periplasm] + H+ [periplasm] → Bosentan Glucuronide [cytosol] + H+ [cytosol]

290. beta-glucuronidase reaction product export Bosentan, periplasmatic
   Bosentan [cytosol] → Bosentan [periplasm]

291. Bosentan diffusion extracellular to periplasm
   Bosentan [extracellular space] ⇌ Bosentan [periplasm]

292. Biotin diffusion extracellular to periplasm
   Biotin [extracellular space] ⇌ Biotin [periplasm]

293. Biotin uptake via permease (reversible), periplasmatic
   Biotin [periplasm] ⇌ Biotin [cytosol]

294. butanesulfonate diffusion extracellular to periplasm
   butanesulfonate [extracellular space] ⇌ butanesulfonate [periplasm]

295. butanesulfonate transport via ABC system, periplasmatic
   ATP [cytosol] + butanesulfonate [periplasm] + H2O [cytosol] → ADP [cytosol] + butanesulfonate [cytosol] + H+ [cytosol] + phosphate [cytosol]

296. Benzamide transport via proton symport, periplasm
   Benzamide [periplasm] + H+ [periplasm] ⇌ Benzamide [cytosol] + H+ [cytosol]

297. Benzoic Acid Glucuronide diffusion extracellular to periplasm
   Benzoic Acid Glucuronide [extracellular space] ⇌ Benzoic Acid Glucuronide [periplasm]

298. Glucuronate transport in via proton symport Benzoic Acid Glucuronide, periplasmatic
   Benzoic Acid Glucuronide [periplasm] + H+ [periplasm] → Benzoic Acid Glucuronide [cytosol] + H+ [cytosol]

299. beta-glucuronidase reaction product export Benzoate, periplasmatic
   benzoate [cytosol] → benzoate [periplasm]

300. benzoate diffusion extracellular to periplasm
   benzoate [extracellular space] ⇌ benzoate [periplasm]

301. chenodeoxycholate diffusion extracellular to periplasm
   chenodeoxycholate [extracellular space] ⇌ chenodeoxycholate [periplasm]

302. Bile acid transport, chenodeoxycholate, periplasmatic
   chenodeoxycholate [periplasm] + H+ [periplasm] ⇌ chenodeoxycholate [cytosol] + H+ [cytosol]

303. calcium(2+) diffusion extracellular to periplasm, EC 3.6.3.8
   calcium(2+) [extracellular space] ⇌ calcium(2+) [periplasm]

304. Calcium transport via proton antiport, irreversible, periplasmatic
   calcium(2+) [periplasm] + H+ [cytosol] → calcium(2+) [cytosol] + H+ [periplasm]

305. S-carboxy ibuprofen glucuronide diffusion extracellular to periplasm
   S-carboxy ibuprofen glucuronide [extracellular space] ⇌ S-carboxy ibuprofen glucuronide [periplasm]

306. Glucuronate transport in via proton symport (in),S-carboxy ibuprofen glucuronide, periplasmatic
   S-carboxy ibuprofen glucuronide [periplasm] + H+ [periplasm] → S-carboxy ibuprofen glucuronide [cytosol] + H+ [cytosol]

307. beta-glucuronidase reaction product export,S-carboxy ibuprofen, periplasmatic
   S-carboxy ibuprofen [cytosol] → S-carboxy ibuprofen [periplasm]

308. S-carboxy ibuprofen diffusion extracellular to periplasm
   S-carboxy ibuprofen [extracellular space] ⇌ S-carboxy ibuprofen [periplasm]

309. Cob(I)alamin diffusion extracellular to periplasm
   Cob(I)alamin [extracellular space] ⇌ Cob(I)alamin [periplasm]

310. Cob(1)alamin transport via ABC system, periplasmatic, EC 3.6.3.33
   ATP [cytosol] + Cob(I)alamin [periplasm] + H2O [cytosol] → ADP [cytosol] + Cob(I)alamin [cytosol] + H+ [cytosol] + phosphate [cytosol]

311. Cobalamin secretion, periplasmatic
   Cob(I)alamin [cytosol] → Cob(I)alamin [periplasm]

312. Cob(II)alamin diffusion extracellular to periplasm
   Cob(II)alamin [extracellular space] ⇌ Cob(II)alamin [periplasm]

313. Cob(II)alamin transport via ABC system, periplasmatic
   ATP [cytosol] + Cob(II)alamin [periplasm] + H2O [cytosol] → ADP [cytosol] + Cob(II)alamin [cytosol] + H+ [cytosol] + phosphate [cytosol]

314. Carbamazepine Glucuronide diffusion extracellular to periplasm
   Carbamazepine Glucuronide [extracellular space] ⇌ Carbamazepine Glucuronide [periplasm]

315. Glucuronate transport in via proton symport Carbamazepine Glucuronide, periplasmatic
   Carbamazepine Glucuronide [periplasm] + H+ [periplasm] → Carbamazepine Glucuronide [cytosol] + H+ [cytosol]

316. beta-glucuronidase reaction product export Carbamazepine, periplasmatic
   Carbamazepine [cytosol] → Carbamazepine [periplasm]

317. Carbamazepine diffusion extracellular to periplasm
   Carbamazepine [extracellular space] ⇌ Carbamazepine [periplasm]

318. cadmium transport out via ABC system, periplasmatic
   ATP [cytosol] + Cadmium [cytosol] + H2O [cytosol] → ADP [cytosol] + Cadmium [periplasm] + H+ [cytosol] + phosphate [cytosol]

319. Cadmium diffusion extracellular to periplasm
   Cadmium [extracellular space] ⇌ Cadmium [periplasm]

320. CD6168 Glucuronide diffusion extracellular to periplasm
   CD6168 Glucuronide [extracellular space] ⇌ CD6168 Glucuronide [periplasm]

321. Glucuronate transport in via proton symport CD6168 Glucuronide, periplasmatic
   CD6168 Glucuronide [periplasm] + H+ [periplasm] → CD6168 Glucuronide [cytosol] + H+ [cytosol]

322. beta-glucuronidase reaction product export CD6168, periplasmatic
   CD6168 [cytosol] → CD6168 [periplasm]

323. CD6168 diffusion extracellular to periplasm
   CD6168 [extracellular space] ⇌ CD6168 [periplasm]

324. L-cysteinylglycine diffusion extracellular to periplasm
   L-cysteinylglycine [extracellular space] ⇌ L-cysteinylglycine [periplasm]

325. L-cysteinylglycine transport via ABC system, periplasmatic
   ATP [cytosol] + L-cysteinylglycine [periplasm] + H2O [cytosol] → ADP [cytosol] + L-cysteinylglycine [cytosol] + H+ [cytosol] + phosphate [cytosol]

326. Chloramphenicol 3-Glucuronide diffusion extracellular to periplasm
   Chloramphenicol 3-Glucuronide [extracellular space] ⇌ Chloramphenicol 3-Glucuronide [periplasm]

327. Glucuronate transport in via proton symport Chloramphenicol 3-Glucuronide, periplasmatic
   Chloramphenicol 3-Glucuronide [periplasm] + H+ [periplasm] → Chloramphenicol 3-Glucuronide [cytosol] + H+ [cytosol]

328. beta-glucuronidase reaction product export Chloramphenicol, periplasmatic
   Chloramphenicol [cytosol] → Chloramphenicol [periplasm]

329. Chloramphenicol diffusion extracellular to periplasm
   Chloramphenicol [extracellular space] ⇌ Chloramphenicol [periplasm]

330. Cholate diffusion extracellular to periplasm
   Cholate [extracellular space] ⇌ Cholate [periplasm]

331. Bile acid transport, cholate, periplasmatic
   Cholate [periplasm] + H+ [periplasm] ⇌ Cholate [cytosol] + H+ [cytosol]

332. Choline diffusion extracellular to periplasm
   Choline [extracellular space] ⇌ Choline [periplasm]

333. choline transport via proton symport, reversible, periplasmatic
   Choline [periplasm] + H+ [periplasm] ⇌ Choline [cytosol] + H+ [cytosol]

334. Citrate diffusion extracellular to periplasm
   Citrate [extracellular space] ⇌ Citrate [periplasm]

335. Citrate transport via succinate antiport, periplasmatic
   Citrate [periplasm] + Succinate [cytosol] ⇌ Citrate [cytosol] + Succinate [periplasm]

336. succinate transport via proton symport (2 H), periplasmatic
   2 H+ [periplasm] + Succinate [periplasm] → 2 H+ [cytosol] + Succinate [cytosol]

337. Succinate transport via diffusion, periplasmatic
   Succinate [cytosol] ⇌ Succinate [periplasm]

338. Succintate transport via proton symport (3 H), periplasmatic
   3 H+ [periplasm] + Succinate [periplasm] → 3 H+ [cytosol] + Succinate [cytosol]

339. Succinate diffusion extracellular to periplasm
   Succinate [extracellular space] ⇌ Succinate [periplasm]

340. Carboxycelecoxib Glucuronide diffusion extracellular to periplasm
   Carboxycelecoxib Glucuronide [extracellular space] ⇌ Carboxycelecoxib Glucuronide [periplasm]

341. Glucuronate transport in via proton symport Carboxycelecoxib Glucuronide, periplasmatic
   Carboxycelecoxib Glucuronide [periplasm] + H+ [periplasm] → Carboxycelecoxib Glucuronide [cytosol] + H+ [cytosol]

342. beta-glucuronidase reaction product export Carboxycelecoxib, periplasmatic
   Carboxycelecoxib [cytosol] → Carboxycelecoxib [periplasm]

343. Carboxycelecoxib diffusion extracellular to periplasm
   Carboxycelecoxib [extracellular space] ⇌ Carboxycelecoxib [periplasm]

344. Celecoxib Glucuronide diffusion extracellular to periplasm
   Celecoxib Glucuronide [extracellular space] ⇌ Celecoxib Glucuronide [periplasm]

345. Glucuronate transport in via proton symport Celecoxib Glucuronide, periplasmatic
   Celecoxib Glucuronide [periplasm] + H+ [periplasm] → Celecoxib Glucuronide [cytosol] + H+ [cytosol]

346. beta-glucuronidase reaction product export Celecoxib, periplasmatic
   Celecoxib [cytosol] → Celecoxib [periplasm]

347. Celecoxib diffusion extracellular to periplasm
   Celecoxib [extracellular space] ⇌ Celecoxib [periplasm]

348. beta-glucuronidase reaction product export Clopidogrel Carboxylic Acid, periplasmatic
   Clopidogrel Carboxylic Acid [cytosol] → Clopidogrel Carboxylic Acid [periplasm]

349. Clopidogrel Carboxylic Acid diffusion extracellular to periplasm
   Clopidogrel Carboxylic Acid [extracellular space] ⇌ Clopidogrel Carboxylic Acid [periplasm]

350. Clopidogrel Acyl-Beta-D-Glucuronide diffusion extracellular to periplasm
   Clopidogrel Acyl-Beta-D-Glucuronide [extracellular space] ⇌ Clopidogrel Acyl-Beta-D-Glucuronide [periplasm]

351. Glucuronate transport in via proton symport Clopidogrel Acyl-Beta-D-Glucuronide, periplasmatic
   Clopidogrel Acyl-Beta-D-Glucuronide [periplasm] + H+ [periplasm] → Clopidogrel Acyl-Beta-D-Glucuronide [cytosol] + H+ [cytosol]

352. Chloride diffusion extracellular to periplasm
   Chloride [extracellular space] ⇌ Chloride [periplasm]

353. Major Facilitator(MFS) TCDB:2.A.1.14.6, periplasmatic
   Chloride [periplasm] ⇌ Chloride [cytosol]

354. carbon dioxide diffusion extracellular to periplasm
   CO2 [extracellular space] ⇌ CO2 [periplasm]

355. CO2 Transporter via Diffusion, periplasmatic
   CO2 [periplasm] ⇌ CO2 [cytosol]

356. Co2+ diffusion extracellular to periplasm
   Co2+ [extracellular space] ⇌ Co2+ [periplasm]

357. cobalt transport in/out via permease (no H+), periplasmatic
   Co2+ [cytosol] ⇌ Co2+ [periplasm]

358. L-Carnitine diffusion extracellular to periplasm
   L-Carnitine [extracellular space] ⇌ L-Carnitine [periplasm]

359. Carnitine/butyrobetaine antiporter, periplasmatic
   L-Carnitine [periplasm] + gamma-butyrobetaine [cytosol] ⇌ L-Carnitine [cytosol] + gamma-butyrobetaine [periplasm]

360. gamma-butyrobetaine diffusion extracellular to periplasm
   gamma-butyrobetaine [extracellular space] ⇌ gamma-butyrobetaine [periplasm]

361. beta-glucuronidase reaction product export cerivastatin-M1, periplasmatic
   cerivastatin-M1 [cytosol] → cerivastatin-M1 [periplasm]

362. cerivastatin-M1 diffusion extracellular to periplasm
   cerivastatin-M1 [extracellular space] ⇌ cerivastatin-M1 [periplasm]

363. beta-glucuronidase reaction product export cerivastatin-M23, periplasmatic
   cerivastatin-M23 [cytosol] → cerivastatin-M23 [periplasm]

364. cerivastatin-M23 diffusion extracellular to periplasm
   cerivastatin-M23 [extracellular space] ⇌ cerivastatin-M23 [periplasm]

365. cytosine diffusion extracellular to periplasm
   cytosine [extracellular space] ⇌ cytosine [periplasm]

366. cytosine transport in via proton symport, periplasmatic
   cytosine [periplasm] + H+ [periplasm] → cytosine [cytosol] + H+ [cytosol]

367. crotonobetaine diffusion extracellular to periplasm
   crotonobetaine [extracellular space] ⇌ crotonobetaine [periplasm]

368. Crotonobetaine transport, periplasmatic
   crotonobetaine [cytosol] → crotonobetaine [periplasm]

369. Cu2+ diffusion extracellular to periplasm
   Cu2+ [extracellular space] ⇌ Cu2+ [periplasm]

370. Copper transport via ABC system, periplasmatic
   ATP [cytosol] + Cu2+ [periplasm] + H2O [cytosol] → ADP [cytosol] + Cu2+ [cytosol] + H+ [cytosol] + phosphate [cytosol]

371. Copper export via ATPase, periplasmatic
   ATP [cytosol] + Cu2+ [cytosol] + H2O [cytosol] → ADP [cytosol] + Cu2+ [periplasm] + H+ [cytosol] + phosphate [cytosol]

372. cerivastatin-M1-glucuronide diffusion extracellular to periplasm
   cerivastatin-M1-glucuronide [extracellular space] ⇌ cerivastatin-M1-glucuronide [periplasm]

373. Glucuronate transport in via proton symport cerivastatin-M1-glucuronide, periplasmatic
   cerivastatin-M1-glucuronide [periplasm] + H+ [periplasm] → cerivastatin-M1-glucuronide [cytosol] + H+ [cytosol]

374. cerivastatin-M23-glucuronide diffusion extracellular to periplasm
   cerivastatin-M23-glucuronide [extracellular space] ⇌ cerivastatin-M23-glucuronide [periplasm]

375. Glucuronate transport in via proton symport cerivastatin-M23-glucuronide, periplasmatic
   cerivastatin-M23-glucuronide [periplasm] + H+ [periplasm] → cerivastatin-M23-glucuronide [cytosol] + H+ [cytosol]

376. Cyanate diffusion extracellular to periplasm
   Cyanate [extracellular space] ⇌ Cyanate [periplasm]

377. Cyanate transport via proton symport, periplasmatic
   Cyanate [periplasm] + H+ [periplasm] → Cyanate [cytosol] + H+ [cytosol]

378. Cytidine diffusion extracellular to periplasm
   Cytidine [extracellular space] ⇌ Cytidine [periplasm]

379. cytidine transport in via proton symport, periplasmatic
   Cytidine [periplasm] + H+ [periplasm] → Cytidine [cytosol] + H+ [cytosol]

380. Cytidine Transport in via Sodium Symport, periplasmatic
   Cytidine [periplasm] + Sodium [periplasm] → Cytidine [cytosol] + Sodium [cytosol]

381. Clonazepam diffusion extracellular to periplasm
   Clonazepam [extracellular space] ⇌ Clonazepam [periplasm]

382. Deaminated Amiodarone Glucuronide (M14) diffusion extracellular to periplasm
   Deaminated Amiodarone Glucuronide (M14) [extracellular space] ⇌ Deaminated Amiodarone Glucuronide (M14) [periplasm]

383. Glucuronate transport in via proton symport Deaminated Amiodarone Glucuronide (M14), periplasmatic
   Deaminated Amiodarone Glucuronide (M14) [periplasm] + H+ [periplasm] → Deaminated Amiodarone Glucuronide (M14) [cytosol] + H+ [cytosol]

384. beta-glucuronidase reaction product export Deaminated Amiodarone (M5), periplasmatic
   Deaminated Amiodarone (M5) [cytosol] → Deaminated Amiodarone (M5) [periplasm]

385. Deaminated Amiodarone (M5) diffusion extracellular to periplasm
   Deaminated Amiodarone (M5) [extracellular space] ⇌ Deaminated Amiodarone (M5) [periplasm]

386. 2-deoxyadenosine diffusion extracellular to periplasm
   2-deoxyadenosine [extracellular space] ⇌ 2-deoxyadenosine [periplasm]

387. deoxyadenosine transport in via proton symport reversible, periplasmatic
   2-deoxyadenosine [periplasm] + H+ [periplasm] ⇌ 2-deoxyadenosine [cytosol] + H+ [cytosol]

388. Diclofenac Acyl Glucuronide diffusion extracellular to periplasm
   Diclofenac Acyl Glucuronide [extracellular space] ⇌ Diclofenac Acyl Glucuronide [periplasm]

389. Glucuronate transport in via proton symport Diclofenac Acyl Glucuronide, periplasmatic
   Diclofenac Acyl Glucuronide [periplasm] + H+ [periplasm] → Diclofenac Acyl Glucuronide [cytosol] + H+ [cytosol]

390. beta-glucuronidase reaction product export Diclofenac, periplasmatic
   Diclofenac [cytosol] → Diclofenac [periplasm]

391. Diclofenac diffusion extracellular to periplasm
   Diclofenac [extracellular space] ⇌ Diclofenac [periplasm]

392. Deoxycytidine diffusion extracellular to periplasm
   Deoxycytidine [extracellular space] ⇌ Deoxycytidine [periplasm]

393. deoxycytidine transport in via proton symport reversible, periplasmatic
   Deoxycytidine [periplasm] + H+ [periplasm] ⇌ Deoxycytidine [cytosol] + H+ [cytosol]

394. Di-N-Desethylamiodarone Glucuronide Conjugate (DDEA_Glc)  diffusion extracellular to periplasm
   Di-N-Desethylamiodarone Glucuronide Conjugate (DDEA_Glc) [extracellular space] ⇌ Di-N-Desethylamiodarone Glucuronide Conjugate (DDEA_Glc) [periplasm]

395. Glucuronate transport in via proton symport Di-N-Desethylamiodarone Glucuronide Conjugate (DDEA_Glc), periplasmatic
   Di-N-Desethylamiodarone Glucuronide Conjugate (DDEA_Glc) [periplasm] + H+ [periplasm] → Di-N-Desethylamiodarone Glucuronide Conjugate (DDEA_Glc) [cytosol] + H+ [cytosol]

396. beta-glucuronidase reaction product export Di-N-Desethylamiodarone (DDEA), periplasmatic
   Di-N-Desethylamiodarone (DDEA) [cytosol] → Di-N-Desethylamiodarone (DDEA) [periplasm]

397. Di-N-Desethylamiodarone (DDEA)  diffusion extracellular to periplasm
   Di-N-Desethylamiodarone (DDEA) [extracellular space] ⇌ Di-N-Desethylamiodarone (DDEA) [periplasm]

398. Desmethylastemozole Glucuronide diffusion extracellular to periplasm
   Desmethylastemozole Glucuronide [extracellular space] ⇌ Desmethylastemozole Glucuronide [periplasm]

399. Glucuronate transport in via proton symport Desmethylastemozole Glucuronide, periplasmatic
   Desmethylastemozole Glucuronide [periplasm] + H+ [periplasm] → Desmethylastemozole Glucuronide [cytosol] + H+ [cytosol]

400. beta-glucuronidase reaction product export Desmethylastemizole, periplasmatic
   Desmethylastemizole [cytosol] → Desmethylastemizole [periplasm]

401. Desmethylastemizole diffusion extracellular to periplasm
   Desmethylastemizole [extracellular space] ⇌ Desmethylastemizole [periplasm]

402. Gemcitabine diffusion extracellular to periplasm
   Gemcitabine [extracellular space] ⇌ Gemcitabine [periplasm]

403. Cytidine Deaminase (Gemcitabine), periplasmatic
   Gemcitabine + H2O + H+ → 2,2-Difluorodeoxyuridine + Ammonium  (periplasm)

404. 2,2-Difluorodeoxyuridine diffusion extracellular to periplasm
   2,2-Difluorodeoxyuridine [extracellular space] ⇌ 2,2-Difluorodeoxyuridine [periplasm]

405. Deoxyguanosine diffusion extracellular to periplasm
   Deoxyguanosine [extracellular space] ⇌ Deoxyguanosine [periplasm]

406. deoxyguanosine transport in via proton symport, periplasmatic
   Deoxyguanosine [periplasm] + H+ [periplasm] → Deoxyguanosine [cytosol] + H+ [cytosol]

407. 5,6-Dihydro-5-fluorouracil diffusion extracellular to periplasm
   5,6-Dihydro-5-fluorouracil [extracellular space] ⇌ 5,6-Dihydro-5-fluorouracil [periplasm]

408. 5,6-Dihydro 5-Fluoro Uracil Transport via Faciliated Diffusion, periplasmatic
   5,6-Dihydro-5-fluorouracil [periplasm] ⇌ 5,6-Dihydro-5-fluorouracil [cytosol]

409. 2,3-dihydroxicinnamic acid diffusion extracellular to periplasm
   2,3-dihydroxicinnamic acid [extracellular space] ⇌ 2,3-dihydroxicinnamic acid [periplasm]

410. 2,3-dihydroxicinnamic acid transport in via proton symport reversible, periplasmatic
   2,3-dihydroxicinnamic acid [periplasm] + H+ [periplasm] ⇌ 2,3-dihydroxicinnamic acid [cytosol] + H+ [cytosol]

411. 3-(2,3-Dihydroxyphenyl)propanoate diffusion extracellular to periplasm
   3-(2,3-Dihydroxyphenyl)propanoate [extracellular space] ⇌ 3-(2,3-Dihydroxyphenyl)propanoate [periplasm]

412. 3-(2,3-Dihydroxyphenyl)propanoate transport in via proton symport reversible, periplasmatic
   3-(2,3-Dihydroxyphenyl)propanoate [periplasm] + H+ [periplasm] ⇌ 3-(2,3-Dihydroxyphenyl)propanoate [cytosol] + H+ [cytosol]

413. Digoxin 16-Glucuronide diffusion extracellular to periplasm
   Digoxin 16-Glucuronide [extracellular space] ⇌ Digoxin 16-Glucuronide [periplasm]

414. Glucuronate transport in via proton symport Digoxin 16-Glucuronide, periplasmatic
   Digoxin 16-Glucuronide [periplasm] + H+ [periplasm] → Digoxin 16-Glucuronide [cytosol] + H+ [cytosol]

415. beta-glucuronidase reaction product export Digoxin, periplasmatic
   Digoxin [cytosol] → Digoxin [periplasm]

416. Digoxin diffusion extracellular to periplasm
   Digoxin [extracellular space] ⇌ Digoxin [periplasm]

417. Deoxyinosine diffusion extracellular to periplasm
   Deoxyinosine [extracellular space] ⇌ Deoxyinosine [periplasm]

418. deoxyinosine transport in via proton symport, periplasmatic
   Deoxyinosine [periplasm] + H+ [periplasm] → Deoxyinosine [cytosol] + H+ [cytosol]

419. Deleobuvir Glucuronide diffusion extracellular to periplasm
   Deleobuvir Glucuronide [extracellular space] ⇌ Deleobuvir Glucuronide [periplasm]

420. Glucuronate transport in via proton symport Deleobuvir Glucuronide, periplasmatic
   Deleobuvir Glucuronide [periplasm] + H+ [periplasm] → Deleobuvir Glucuronide [cytosol] + H+ [cytosol]

421. beta-glucuronidase reaction product export Deleobuvir, periplasmatic
   Deleobuvir [cytosol] → Deleobuvir [periplasm]

422. Deleobuvir diffusion extracellular to periplasm
   Deleobuvir [extracellular space] ⇌ Deleobuvir [periplasm]

423. Dimethylamine diffusion extracellular to periplasm
   Dimethylamine [extracellular space] ⇌ Dimethylamine [periplasm]

424. Dimethylamine transport via proton symport, reversible, periplasmatic
   Dimethylamine [periplasm] + H+ [periplasm] ⇌ Dimethylamine [cytosol] + H+ [cytosol]

425. Dimethyl sulfoxide diffusion extracellular to periplasm
   Dimethyl sulfoxide [extracellular space] ⇌ Dimethyl sulfoxide [periplasm]

426. Dimethyl sulfide diffusion extracellular to periplasm
   Dimethyl sulfide [extracellular space] ⇌ Dimethyl sulfide [periplasm]

427. beta-glucuronidase reaction product export 5-O-Desmethyl Donepezil, periplasmatic
   5-O-Desmethyl Donepezil [cytosol] → 5-O-Desmethyl Donepezil [periplasm]

428. 5-O-Desmethyl Donepezil diffusion extracellular to periplasm
   5-O-Desmethyl Donepezil [extracellular space] ⇌ 5-O-Desmethyl Donepezil [periplasm]

429. beta-glucuronidase reaction product export 6-O-Desmethyldonepezil, periplasmatic
   6-O-Desmethyldonepezil [cytosol] → 6-O-Desmethyldonepezil [periplasm]

430. 6-O-Desmethyldonepezil diffusion extracellular to periplasm
   6-O-Desmethyldonepezil [extracellular space] ⇌ 6-O-Desmethyldonepezil [periplasm]

431. Donepezil Metabolite M11 diffusion extracellular to periplasm
   Donepezil Metabolite M11 [extracellular space] ⇌ Donepezil Metabolite M11 [periplasm]

432. Glucuronate transport in via proton symport Donepezil Metabolite M11, periplasmatic
   Donepezil Metabolite M11 [periplasm] + H+ [periplasm] → Donepezil Metabolite M11 [cytosol] + H+ [cytosol]

433. Donepezil Metabolite M12 diffusion extracellular to periplasm
   Donepezil Metabolite M12 [extracellular space] ⇌ Donepezil Metabolite M12 [periplasm]

434. Glucuronate transport in via proton symport Donepezil Metabolite M12, periplasmatic
   Donepezil Metabolite M12 [periplasm] + H+ [periplasm] → Donepezil Metabolite M12 [cytosol] + H+ [cytosol]

435. Donepezil Metabolite M13 diffusion extracellular to periplasm
   Donepezil Metabolite M13 [extracellular space] ⇌ Donepezil Metabolite M13 [periplasm]

436. Glucuronate transport in via proton symport Donepezil Metabolite M13, periplasmatic
   Donepezil Metabolite M13 [periplasm] + H+ [periplasm] → Donepezil Metabolite M13 [cytosol] + H+ [cytosol]

437. Donepezil Metabolite M14 diffusion extracellular to periplasm
   Donepezil Metabolite M14 [extracellular space] ⇌ Donepezil Metabolite M14 [periplasm]

438. Glucuronate transport in via proton symport Donepezil Metabolite M14, periplasmatic
   Donepezil Metabolite M14 [periplasm] + H+ [periplasm] → Donepezil Metabolite M14 [cytosol] + H+ [cytosol]

439. beta-glucuronidase reaction product export Donepezil Metabolite M9, periplasmatic
   Donepezil Metabolite M9 [cytosol] → Donepezil Metabolite M9 [periplasm]

440. Donepezil Metabolite M9 diffusion extracellular to periplasm
   Donepezil Metabolite M9 [extracellular space] ⇌ Donepezil Metabolite M9 [periplasm]

441. Etravarine Dihydroxylated Glucuronide diffusion extracellular to periplasm
   Etravarine Dihydroxylated Glucuronide [extracellular space] ⇌ Etravarine Dihydroxylated Glucuronide [periplasm]

442. Glucuronate transport in via proton symport Etravarine Dihydroxylated Glucuronide, periplasmatic
   Etravarine Dihydroxylated Glucuronide [periplasm] + H+ [periplasm] → Etravarine Dihydroxylated Glucuronide [cytosol] + H+ [cytosol]

443. beta-glucuronidase reaction product export Etravarine Dihydroxylated (M4  M5  M6), periplasmatic
   Etravarine Dihydroxylated (M4, M5, M6) [cytosol] → Etravarine Dihydroxylated (M4, M5, M6) [periplasm]

444. Etravarine Dihydroxylated (M4, M5, M6) diffusion extracellular to periplasm
   Etravarine Dihydroxylated (M4, M5, M6) [extracellular space] ⇌ Etravarine Dihydroxylated (M4, M5, M6) [periplasm]

445. Dihydroxyvoriconazole Glucuronide diffusion extracellular to periplasm
   Dihydroxyvoriconazole Glucuronide [extracellular space] ⇌ Dihydroxyvoriconazole Glucuronide [periplasm]